A KEGG organism pathway
Organism: Sinorhizobium meliloti SM11 (Prokaryotes > Bacteria > Alphaproteobacteria > Sinorhizobium)
Genes are placed on KEGG's reference pathway by orthology. The organism may not use every step.

Reaction sequence 1:
1) L-Serine => O-Acetyl-L-serine. L-Serine + Acetyl-CoA <=> O-Acetyl-L-serine + CoA (R00586, EC 2.3.1.30). Catalysed by serine O-acetyltransferase: cysE (SM11_chr2085).
2) O-Acetyl-L-serine + Hydrogen sulfide => L-Cysteine. O-Acetyl-L-serine + Hydrogen sulfide <=> L-Cysteine + Acetate (R00897, EC 2.5.1.47). Catalysed by cysteine synthase: cysK2 (SM11_chr1873), cysK1 (SM11_chr3817).

Reaction sequence 2:
1) Sulfate <=> Adenylyl sulfate. ATP + Sulfate <=> Diphosphate + Adenylyl sulfate (R00529, EC 2.7.7.4). Catalysed by bifunctional enzyme CysN/CysC: nodQ1 (SM11_pC1083), nodQ2 (SM11_pD0861); sulfate adenylyltransferase subunit 1: cysN (SM11_chr0601); sulfate adenylyltransferase subunit 2: cysD (SM11_chr0602), nodP1 (SM11_pC1084), nodP2 (SM11_pD0862).
2) Adenylyl sulfate => 3'-Phosphoadenylyl sulfate. ATP + Adenylyl sulfate <=> ADP + 3'-Phosphoadenylyl sulfate (R00509, EC 2.7.1.25). Catalysed by bifunctional enzyme CysN/CysC: nodQ1, nodQ2.
3) 3'-Phosphoadenylyl sulfate => Sulfite. Thioredoxin + 3'-Phosphoadenylyl sulfate <=> Thioredoxin disulfide + Sulfite + Adenosine 3',5'-bisphosphate (R02021, EC 1.8.4.8). Catalysed by phosphoadenosine phosphosulfate reductase: cysH (SM11_chr0603).
4) Sulfite <=> Hydrogen sulfide. Hydrogen sulfide + 3 NADP+ + 3 H2O <=> Sulfite + 3 NADPH + 3 H+ (R00858, EC 1.8.1.2). Catalysed by sulfite reductase (NADPH) hemoprotein beta-component: cysI (SM11_chr2097).

Further reactions:
3-(Methylthio)propanoyl-CoA => 3-(Methylthio)acryloyl-CoA. 3-(Methylthio)propanoyl-CoA + Acceptor <=> 3-(Methylthio)acryloyl-CoA + Reduced acceptor (R11130, EC 1.3.99.41). Catalysed by 3-(methylsulfanyl)propanoyl-CoA dehydrogenase: acd (SM11_chr0161), mmgC (SM11_chr0530).
Thiosulfate => Sulfate. Thiosulfate + 5 H2O + 8 Ferricytochrome c <=> 2 Sulfate + 8 Ferrocytochrome c + 10 H+ (R10151). Catalysed by sulfur-oxidizing protein SoxY: soxY (SM11_pC0581), SM11_pD1436; sulfur-oxidizing protein SoxZ: soxZ (SM11_pC0582).
Hydrogen sulfide => Sulfur. Hydrogen sulfide + 2 Ferricytochrome c <=> Sulfur + 2 Ferrocytochrome c + 2 H+ (R09499, EC 1.8.2.3). Catalysed by sulfide dehydrogenase [flavocytochrome c] flavoprotein chain: soxF (SM11_pC0584).
3'-Phosphoadenylyl sulfate => Adenylyl sulfate. 3'-Phosphoadenylyl sulfate + H2O <=> Adenylyl sulfate + Orthophosphate (R00508, EC 3.1.3.7). Catalysed by 3'(2'), 5'-bisphosphate nucleotidase: cysQ (SM11_chr2641), SM11_pD0860.
Sulfite => Sulfate. Sulfite + Oxygen + H2O <=> Sulfate + Hydrogen peroxide (R00533, EC 1.8.3.1). Catalysed by sulfite oxidase: SM11_chr2999.
O-Succinyl-L-homoserine + Hydrogen sulfide => Succinate + L-Homocysteine. O-Succinyl-L-homoserine + Hydrogen sulfide <=> L-Homocysteine + Succinate (R01288, EC 2.5.1.48, 2.5.1.-). Catalysed by cystathionine gamma-synthase: metB (SM11_chr3547); O-succinylhomoserine sulfhydrylase: metZ (SM11_chr0148).
Thiosulfate => Sulfite. Thiosulfate + Cyanide ion <=> Sulfite + Thiocyanate (R01931, EC 2.8.1.1). Catalysed by thiosulfate/3-mercaptopyruvate sulfurtransferase: sseA (SM11_chr1871), thtR (SM11_pD0611).
L-Homoserine => O-Succinyl-L-homoserine. Succinyl-CoA + L-Homoserine <=> CoA + O-Succinyl-L-homoserine (R01777, EC 2.3.1.46). Catalysed by homoserine O-succinyltransferase/O-acetyltransferase: metA (SM11_chr3305).
Alkanesulfonate => Sulfite. Alkanesulfonate + Reduced FMN + Oxygen <=> Aldehyde + FMN + Sulfite + H2O (R07210, EC 1.14.14.5). Catalysed by FMN reductase: SM11_pD0139.
Methanesulfonic acid => Sulfite. Methanesulfonic acid + Reduced FMN + Oxygen <=> FMN + Sulfite + H2O + Formaldehyde (R10206, EC 1.14.14.34, 1.14.14.5). Catalysed by FMN reductase: SM11_pD0139.

Other genes on the map:
cysP1 (SM11_pC1401): ABC-type sulfate transport system, periplasmic component [K02048]
SM11_pD0877: ABC transporter, periplasmic solute-binding protein [K23163]
SM11_pD0878: ABC transporter, permease [K02046]
cysP2 (SM11_pD0879): ABC -type sulfate transport system, periplasmic component [K02047]
cysA1 (SM11_pC1400): ABC transporter, ATP-binding protein [K02045; EC 7.3.2.3]
cysA2 (SM11_pD0880): sulfate-transporting ATPase [K02045; EC 7.3.2.3]
tauA (SM11_pD0635): ABC transporter, periplasmic solute-binding protein [K15551]
tauC (SM11_pD0633): putative taurine uptake ABC transporter permease protein [K15552]
tauB (SM11_pD0634): ABC transporter, ATP-binding protein [K10831; EC 7.6.2.7]
SM11_pC0586: hypothetical protein

This pathway is Sulfur metabolism - Sinorhizobium meliloti SM11.
KEGG pathway smx00920
Class: Metabolism > Energy metabolism

Modules complete in this genome:
Cysteine biosynthesis, serine => cysteine (M00021)
